Methionine Metabolism in Zymomonas mobilis subsp. mobilis ZM4 = ATCC 31821
Subsystem of Zm_model_may_16_anaerobic_GF_2026_isobutanol (nnguyen3/Zmobilis-OptKnock), a genome-scale metabolic model of Zymomonas mobilis subsp. mobilis ZM4 = ATCC 31821. It holds 15 reactions and 11 genes.

1. Homoserine O-succinyltransferase, EC 2.3.1.46
   L-Homoserine + Succinyl-CoA => O-Succinyl-L-homoserine + CoA  (cytosol)

2. O-succinylhomoserine lyase (L-cysteine), EC 2.5.1.48
   L-Cysteine + O-Succinyl-L-homoserine => H+ + L-Cystathionine + Succinate  (cytosol)
   Genes: ZMO1_ZMO0327 or ZMO1_ZMO0676

3. Cystathionine b-lyase, EC 4.4.1.8
   L-Cystathionine + H2O => Ammonium + Pyruvate + L-Homocysteine  (cytosol)
   Genes: ZMO1_ZMO0327 or ZMO1_ZMO0676

4. Homocysteine S-methyltransferase, EC 2.1.1, 2.1.1.10
   S-Adenosyl-L-methionine + L-Homocysteine => H+ + L-Methionine + S-Adenosyl-L-homocysteine  (cytosol)
   Genes: ZMO1_ZMO1746

5. S-adenosylhomocysteine nucleosidase, EC 3.2.2.9
   S-Adenosyl-L-homocysteine + H2O => S-Ribosyl-L-homocysteine + Adenine  (cytosol)
   Genes: ZMO1_ZMO0873

6. S-ribosylhomocysteine cleavage enzyme, EC 4.4.1.21
   S-Ribosyl-L-homocysteine => 4,5-dihydroxy-2,3-pentanedione + L-Homocysteine  (cytosol)

7. Autoinducer-2 kinase
   4,5-dihydroxy-2,3-pentanedione + ATP => H+ + ADP + (4S)-4-hydroxy-5-phosphonooxypentane-2,3-dione  (cytosol)

8. Phospho-AI-2 isomerase
   (4S)-4-hydroxy-5-phosphonooxypentane-2,3-dione => 3-hydroxy-5-phosphonooxypentane-2,4-dione  (cytosol)
   Genes: ZMO1_ZMO1581

9. 3-hydroxy-2,4-pentadione 5-phosphate thiolase
   3-hydroxy-5-phosphonooxypentane-2,4-dione + CoA => Dihydroxyacetone phosphate + Acetyl-CoA  (cytosol)
   Genes: ZMO1_ZMO0179

10. Methionine synthase, EC 2.1.1.13
   5-Methyltetrahydrofolate + L-Homocysteine <=> H+ + L-Methionine + 5,6,7,8-Tetrahydrofolate  (cytosol)
   Genes: ZMO1_ZMO1745 or ZMO1_ZMO1746 or ZMO1_ZMO1000

11. Methionine adenosyltransferase, EC 2.5.1.6
   L-Methionine + ATP + H2O => Phosphate + S-Adenosyl-L-methionine + Diphosphate  (cytosol)
   Genes: ZMO1_ZMO0273

12. Homocysteine Methyltransferase, EC 2.1.1.10
   S-Methyl-L-methionine + L-Homocysteine => H+ + 2 L-Methionine  (cytosol)
   Genes: ZMO1_ZMO1746

13. L-methionine-S-oxide reductase, EC 1.8.4.13, 1.8.4.14
   Reduced thioredoxin + L-Methionine Sulfoxide => L-Methionine + Oxidized thioredoxin + H2O  (cytosol)
   Genes: ZMO1_ZMO0998 and ZMO1_ZMO1097

14. L-methionine-R-sulfoxide reductase, EC 1.8.4.14
   Reduced thioredoxin + L-methionine-R-sulfoxide => L-Methionine + Oxidized thioredoxin + H2O  (cytosol)
   Genes: ZMO1_ZMO0998 and ZMO1_ZMO1097

15. (2R,4S)-2-methyl-2,3,3,4-tetrahydroxytetrahydrofuran synthesis (spontaneous)
   (2R,4S)-2-methyl-2,4-dihydroxydihydrofuran-3-one + H2O => (2R,4S)-2-methyl-2,3,3,4-tetrahydroxytetrahydrofuran  (cytosol)